L-threonine degradation III (to methylglyoxal) in an organism or community that the file does not name
Subsystem of E_rectale_ATCC33656 (cumbof/muODE), a genome-scale metabolic model of an organism or community that the file does not name. It holds 5 reactions and 3 genes.

reaction | equation | compartment | EC | gene rule | PMID
rxn01068_c0: L-Threonine:NAD+ oxidoreductase | NAD + L-Threonine -> H+ + NADH + L-2-Amino-acetoacetate | cytosol | 1.1.1.103 | NC_012781_1_86 or NC_012781_1_946 | -
rxn01715_c0: Tyramine:oxygen oxidoreductase(deaminating)(flavin-containing) | H2O + O2 + Tyramine -> NH3 + H2O2 + 4-Hydroxyphenylacetaldehyde | cytosol | 1.4.3.4 | NC_012781_1_2442 | -
rxn01833_c0: Aminoacetone:oxygen oxidoreductase(deaminating)(flavin-containing) | H2O + O2 + Aminoacetone -> NH3 + H2O2 + 2-Oxopropanal | cytosol | 1.4.3.4 | NC_012781_1_2442 | -
rxn01903_c0: Phenethylamine:oxygen oxidoreductase (deaminating) | H2O + O2 + Phenethylamine -> NH3 + H2O2 + alpha-Tolualdehyde | cytosol | 1.4.3.4 | NC_012781_1_2442 | -
rxn02993_c0: 4-(2-Aminoethyl)-1,2-benzenediol:oxygen oxidoreductase(deaminating)(flavin-containing) | H2O + O2 + Dopamine -> NH3 + H2O2 + Protocatechuatealdehyde | cytosol | 1.4.3.4 | NC_012781_1_2442 | -

Genes: NC_012781_1_86, NC_012781_1_946, NC_012781_1_2442